One subsystem of KBase model GCF_000027305.1, a genome-scale metabolic model of Haemophilus influenzae Rd KW20: 5 reactions and 2 genes.
The model file names no subsystems; reactions are grouped by the subsystem or pathway that their identifiers have in BiGG, VMH, KEGG or MetaCyc, so a group may be only a fragment of its pathway.

1. 1D-myo-Inositol 3-phosphate phosphohydrolase, EC 3.1.3.25
   H2O + Inositol 3-phosphate -> Phosphate + L-Inositol  (cytosol)
   Genes: HI0937

2. dTTP:alpha-D-glucose-1-phosphate thymidylyltransferase, EC 2.7.7.24
   Glucose-1-phosphate + TTP -> PPi + dTDPglucose  (cytosol)

3. dTDPglucose 4,6-hydro-lyase, EC 4.2.1.46
   dTDPglucose -> H2O + dTDP-4-oxo-6-deoxy-D-glucose  (cytosol)
   Genes: HI0873

4. dTDP-4-dehydro-6-deoxy-D-glucose 3,5-epimerase, EC 5.1.3.13
   dTDP-4-oxo-6-deoxy-D-glucose -> dTDP-4-oxo-L-rhamnose  (cytosol)

5. dTDP-6-deoxy-L-mannose:NADP+ 4-oxidoreductase, EC 1.1.1.133
   NADPH + H+ + dTDP-4-oxo-L-rhamnose -> NADP + dTDP-rhamnose  (cytosol)

Genes: HI0873, HI0937

Subsystem: Streptomycin biosynthesis